One subsystem of AGORA2 Bifidobacterium animalis subsp lactis BLC1, a genome-scale metabolic model of Bifidobacterium animalis subsp lactis BLC1, version 2.01: 17 reactions and 17 genes.

1. 5-Formyltetrahydrofolate:L-glutamate N-formiminotransferase
   5-formyltetrahydrofolate(2-) + L-glutamate <=> H+ + N-Formyl-L-glutamate + 5,6,7,8-Tetrahydrofolate  (cytosol)
   Genes: BLC1_RS03140 or WP_012619951.1

2. Dihydrofolate Reductase, EC 1.5.1.3
   7,8-Dihydrofolate + H+ + NADPH <=> NADP+ + 5,6,7,8-Tetrahydrofolate  (cytosol)
   Genes: 1075106.4.463_12.peg
   Rhea 15012; KEGG R00939; MetaNetX MNXR97401

3. TetrahydrofolateL-glutamate gamma-ligase (ADP-forming), EC 6.3.2.17
   ATP + L-glutamate + 5,6,7,8-Tetrahydrofolate => ADP + H+ + phosphate + Tetrahydrofolyl-[Glu](2)  (cytosol)
   Genes: 1075106.4.1163_11_19.peg
   MetaNetX MNXR82872

4. Formate-Tetrahydrofolate Ligase, EC 6.3.2.17
   ATP + Formate + 5,6,7,8-Tetrahydrofolate => 10-Formyltetrahydrofolate + ADP + phosphate  (cytosol)
   Genes: BLC1_RS01135 or WP_004219302.1
   MetaNetX MNXR2319

5. Folylpolyglutamate Synthetase (10Fthf), EC 6.3.2.17
   10-Formyltetrahydrofolate + ATP + 4 L-glutamate => 10-formyltetrahydrofolate-[Glu](5) + ADP + 3 H2O + H+ + phosphate  (cytosol)
   Genes: (WP_004218686.1 or BLC1_RS05795) and BLC1_RS05795
   MetaNetX MNXR81305

6. Methenyltetrahydrofolate Cyclohydrolase, EC 3.5.4.9
   H2O + 5,10-Methenyltetrahydrofolate <=> 10-Formyltetrahydrofolate + H+  (cytosol)
   Genes: (WP_004219302.1 or BLC1_RS01135) or (BLC1_RS04890 and BLC1_RS04890)
   Rhea 23703; KEGG R01655; MetaNetX MNXR101748

7. Glutamate formiminotransferase (EC 2.1.2.5) @ Glutamate formyltransferase
   5-Formiminotetrahydrofolate + L-glutamate <=> N-Formimidoyl-L-glutamate + H+ + 5,6,7,8-Tetrahydrofolate  (cytosol)
   Genes: WP_012619951.1 or BLC1_RS03140
   MetaNetX MNXR32839

8. alkaline phosphatase (Dihydroneopterin), EC 3.1.3.1
   7,8-dihydroneopterin 3-triphosphate(4-) + 3 H2O => Dihydroneopterin + 2 H+ + 3 phosphate  (cytosol)
   MetaNetX MNXR603

9. dihydroneopterin aldolase, EC 4.1.2.25
   Dihydroneopterin => 2-Amino-4-hydroxy-6-hydroxymethyl-7,8-dihydropteridine + glycolaldehyde  (cytosol)
   Genes: 1075106.4.501_7.peg
   MetaNetX MNXR1567

10. dihydropteroate synthase, EC 2.5.1.15
   2-Amino-4-hydroxy-6-hydroxymethyl-7,8-dihydropteridine + 4-Aminobenzoate => Dihydropteroate + H2O  (cytosol)
   Genes: WP_014482946.1
   MetaNetX MNXR1587

11. dihydrofolate synthase, EC 6.3.2.12
   ATP + Dihydropteroate + L-glutamate => ADP + 7,8-Dihydrofolate + H+ + phosphate  (cytosol)
   Genes: 1075106.4.1163_11_19.peg
   MetaNetX MNXR32670

12. dihydrofolate reductase, EC 1.5.1.3
   7,8-Dihydrofolate + NADP+ <=> Folate + NADPH  (cytosol)
   Genes: BLC1_RS02280
   MetaNetX MNXR2269

13. 2-amino-4-hydroxy-6-hydroxymethyldihydropteridine diphosphokinase, EC 2.7.6.3
   2-Amino-4-hydroxy-6-hydroxymethyl-7,8-dihydropteridine + ATP => 2-Amino-4-hydroxy-6-hydroxymethyl-7,8-dihydropteridine diphosphate + AMP + H+  (cytosol)
   Genes: 1075106.4.501_7.peg
   MetaNetX MNXR55638

14. Meso-diaminopimelate D-dehydrogenase, EC 1.4.1.16
   meso-2,6-Diaminoheptanedioate + H2O + NADP+ <=> H+ + L-2-Amino-6-oxopimelate + NADPH + Ammonium  (cytosol)
   Genes: 1075106.4.1404.peg
   MetaNetX MNXR93769

15. 5-Formethyltetrahydrofolate Cyclo-Ligase, EC 6.3.3.2
   5-formyltetrahydrofolate(2-) + ATP => ADP + 5,10-Methenyltetrahydrofolate + phosphate  (cytosol)
   Genes: (BLC1_RS01775 or WP_004268529.1) or WP_004268376.1
   Rhea 10491; KEGG R02301; MetaNetX MNXR99668

16. Methylenetetrahydrofolate Dehydrogenase (NADP), EC 1.5.1.5
   5,10-Methylenetetrahydrofolate + NADP+ <=> 5,10-Methenyltetrahydrofolate + NADPH  (cytosol)
   Genes: BLC1_RS04890 and BLC1_RS04890
   Rhea 22815; KEGG R01220; MetaNetX MNXR101749

17. methylenetetrahydrofolate reductase NADPH2, EC 1.5.1.20
   5-Methyltetrahydrofolate + NADP+ <=> 2 H+ + 5,10-Methylenetetrahydrofolate + NADPH  (cytosol)
   Genes: BLC1_RS04370
   MetaNetX MNXR3645

Genes: BLC1_RS03140, WP_012619951.1, 1075106.4.1404.peg, BLC1_RS02280, 1075106.4.463_12.peg, 1075106.4.1163_11_19.peg, 1075106.4.501_7.peg, WP_014482946.1, WP_004218686.1, BLC1_RS05795, BLC1_RS01775, WP_004268529.1, WP_004268376.1, BLC1_RS01135, WP_004219302.1, BLC1_RS04370, BLC1_RS04890

Subsystem: Folate metabolism